Pseudomonas fluorescens PfO-1 SEED model (ModelSEED/ProjectNotebooks): genome-scale metabolic model of Pseudomonas fluorescens
File Pseudomonas fluorescens PfO-1.xml in the GitHub repository ModelSEED/ProjectNotebooks.

The model has 1523 reactions, 1324 metabolites and 1118 genes. Metabolites by compartment: cytosol 1091, extracellular 233.

Subsystems (reactions, genes):
- Reactions with no subsystem: 772, 557
- Exchange and demand reactions: 117, 0
- Fatty Acid Biosynthesis FASII: 34, 22
- Purine conversions: 30, 16
- Coenzyme B12 biosynthesis: 27, 17
- pyrimidine conversions: 24, 15
- Folate Biosynthesis: 19, 16
- Methionine Biosynthesis: 18, 15
- Branched-Chain Amino Acid Biosynthesis: 15, 13
- KDO2-Lipid A biosynthesis: 13, 13
- TCA Cycle: 13, 17
- De Novo Purine Biosynthesis: 12, 12
- Heme and Siroheme Biosynthesis: 12, 12
- Leucine Degradation and HMG-CoA Metabolism: 11, 14
- Pyridoxin (Vitamin B6) Biosynthesis: 10, 7
- NAD and NADP cofactor biosynthesis global: 10, 10
- Arginine Biosynthesis: 9, 11
- Isoleucine degradation: 9, 22
- Mevalonate Branch of Isoprenoid Biosynthesis: 9, 7
- Histidine Biosynthesis: 9, 11
- Valine degradation: 9, 18
- Glutamine, Glutamate, Aspartate and Asparagine Biosynthesis: 9, 12
- Lysine degradation: 9, 9
- Tryptophan synthesis: 9, 8
- Coenzyme A Biosynthesis: 9, 9
- Ubiquinone Biosynthesis: 8, 13
- Arginine and Ornithine Degradation: 8, 9
- Riboflavin, FMN and FAD metabolism: 8, 8
- n-Phenylalkanoic acid degradation: 8, 12
- Formaldehyde assimilation: Ribulose monophosphate pathway: 8, 8
- Lysine Biosynthesis DAP Pathway: 8, 12
- Common Pathway For Synthesis of Aromatic Compounds (DAHP synthase to chorismate): 7, 13
- Inorganic Sulfur Assimilation: 7, 12
- Glycerol and Glycerol-3-phosphate Uptake and Utilization: 7, 6
- Polyamine Metabolism: 7, 8
- Cobalamin synthesis: 7, 8
- Phenylalanine and Tyrosine Branches from Chorismate: 7, 6
- Methionine Salvage: 6, 5
- Glycolysis and Gluconeogenesis: 6, 6
- Methylcitrate cycle: 6, 8
- Pterin biosynthesis: 6, 5
- Pyrimidine utilization: 6, 3
- Thiamin biosynthesis: 6, 5
- Pentose phosphate pathway: 5, 7
- D-galactarate, D-glucarate and D-glycerate catabolism: 5, 8
- Proline Synthesis: 5, 5
- Glycolate, glyoxylate interconversions: 5, 4
- Histidine Degradation: 5, 6
- Catechol branch of beta-ketoadipate pathway: 5, 11
- Proline, 4-hydroxyproline uptake and utilization: 5, 3
- Pyruvate metabolism I: anaplerotic reactions, PEP: 5, 7
- MLST: 5, 5
- Protocatechuate branch of beta-ketoadipate pathway: 4, 9
- Sialic Acid Metabolism: 4, 3
- Pyruvate metabolism II: acetyl-CoA, acetogenesis from pyruvate: 4, 11
- dTDP-rhamnose synthesis: 4, 8
- LOS core oligosaccharide biosynthesis: 4, 3
- Biotin biosynthesis: 4, 5
- Threonine and Homoserine Biosynthesis: 4, 6
- Entner-Doudoroff Pathway: 4, 3
- Acetyl-CoA fermentation to Butyrate: 3, 6
- L-Arabinose utilization: 3, 4
- D-galactonate catabolism: 3, 3
- Inositol catabolism: 3, 3
- D-gluconate and ketogluconates metabolism: 3, 6
- Isoprenoid Biosynthesis: 3, 2
- Serine Biosynthesis: 3, 13
- Mannose Metabolism: 3, 4
- Deoxyribose and Deoxynucleoside Catabolism: 3, 2
- Benzoate degradation: 3, 6
- Glycine cleavage system: 3, 7
- Sucrose Metabolism: 3, 3
- Pyruvate Alanine Serine Interconversions: 3, 5
- Choline and Betaine Uptake and Betaine Biosynthesis: 3, 2
- Ribitol, Xylitol, Arabitol, Mannitol and Sorbitol utilization: 2, 2
- Butanol Biosynthesis: 2, 9
- Aromatic amino acid degradation: 2, 3
- Methylglyoxal Metabolism: 2, 2
- Protection from Reactive Oxygen Species: 2, 9
- Chitin and N-acetylglucosamine utilization: 2, 2
- Glyoxylate bypass: 2, 2
- Fermentations: Mixed acid: 2, 6
- Alanine biosynthesis: 2, 2
- D-ribose utilization: 2, 2
- Carotenoids: 2, 1
- One-carbon metabolism by tetrahydropterines: 2, 3
- Glutathione synthesis: 2, 2
- Glycerolipid and Glycerophospholipid Metabolism in Bacteria: 2, 12
- Threonine degradation: 1, 2
- Trehalose Biosynthesis: 1, 1
- Methicillin resistance in Staphylococci: 1, 1
- Xylose utilization: 1, 1
- Fructose utilization: 1, 1
- Protein Acetylation and Deacetylation in Bacteria: 1, 2
- Di-Inositol-Phosphate biosynthesis: 1, 1
- Sucrose utilization: 1, 1
- Calvin-Benson cycle: 1, 1
- Menaquinone and Phylloquinone Biosynthesis: 1, 1
- Lipid A-Ara4N pathway ( Polymyxin resistance ): 1, 3
- Glu-tRNA(Gln) transamidation: 1, 1
- tRNA modification Archaea Henri: 1, 3
- Quinate degradation: 1, 1
- Teichoic and lipoteichoic acids biosynthesis: 1, 2
- Alginate metabolism: 1, 1
- Fermentations: Lactate: 1, 1
- Lactose and Galactose Uptake and Utilization: 1, 1
- Beta-Glucoside Metabolism: 1, 1
- N-linked Glycosylation in Bacteria: 1, 5
- Urea decomposition: 1, 1
- Siderophore enterobactin biosynthesis and ferric enterbactin transport: 1, 6
- Serine-glyoxylate cycle: 1, 1
- Propanediol utilization: 1, 1
- Formate dehydrogenase: 1, 6
- Ethanolamine utilization: 1, 2
- tRNA processing: 1, 7
- Succinate dehydrogenase: 1, 4
- Terminal cytochrome C oxidases: 1, 12
- D-Galacturonate Utilization: 1, 1
- Transport of Nickel and Cobalt: 1, 3
- Glyoxylate Synthesis: 1, 1

Biomass reaction Biomass: 40 H2O + 40 ATP + 3.5966e-06 NAD + 3.21316e-06 NADP + 3.11643e-06 CoA + 1.35281e-05 PPi + 3.04081e-06 FAD + 9.67867e-06 Pyridoxal phosphate + 5.9673e-06 S-Adenosyl-L-methionine + 6.88137e-06 AMP + 4.329e-05 Mn2+ + 5.39898e-06 GDP + 3.663e-05 Zn2+ + 4.57875e-06 GTP + 7.39426e-06 CMP + 2.48016e-05 Sulfate + 4.96032e-06 CTP + 5.62873e-06 TPP + 3.77929e-05 Cu2+ + 5.95238e-05 Ca2+ + 5.37461e-06 Tetrahydrofolate + 5.93754e-06 CDP + 6.80272e-05 Cl- + 6.57722e-06 GMP + 4.03551e-05 Co2+ + 1.50789e-06 Calomide + 5.0551e-06 10-Formyltetrahydrofolate + 6.10501e-05 K+ + 6.33232e-06 Riboflavin + 9.92063e-05 Mg + 1.60875e-05 Spermidine + 5.20996e-06 5-Methyltetrahydrofolate + 6.76407e-05 Bactoprenyl diphosphate + 4.2517e-05 Fe2+ + 4.2517e-05 fe3 + 0.025 DNA + 0.05 mRNA + 0.5 Protein + 6.66933e-06 ACP + 3.39167e-06 2-Demethylmenaquinone 8 + 1.49844e-05 core oligosaccharide lipid A + 3.32535e-06 Menaquinone 8 + 1.11557e-05 phosphatidylethanolamine dioctadecanoyl + 1.0725e-05 Phosphatidylglycerol dioctadecanoyl + 3.27955e-06 Ubiquinone-8 + 3.15338e-05 Peptidoglycan polymer (n subunits) + 1.15902e-05 Diisoheptadecanoylphosphatidylethanolamine + 1.15902e-05 Dianteisoheptadecanoylphosphatidylethanolamine + 1.11259e-05 Diisoheptadecanoylphosphatidylglycerol + 1.11259e-05 Dianteisoheptadecanoylphosphatidylglycerol + 5.69995e-06 Stearoylcardiolipin (B. subtilis) + 5.92698e-06 Isoheptadecanoylcardiolipin (B. subtilis) + 5.92698e-06 Anteisoheptadecanoylcardiolipin (B. subtilis) => 40 ADP + 40 Phosphate + 40 H+ + 1.50789e-06 Dimethylbenzimidazole + 1.50789e-06 Cobinamide + Biomass + 6.66933e-06 apo-ACP + 3.15338e-05 Peptidoglycan polymer (n-1 subunits)